One subsystem of Published model AraGEM, a genome-scale metabolic model of Arabidopsis thaliana: 1 reaction and 6 genes.
The model file names no subsystems; reactions are grouped by the subsystem or pathway that their identifiers have in BiGG, VMH, KEGG or MetaCyc, so a group may be only a fragment of its pathway.

1. Pyrophosphate phosphohydrolase
   H2O_c + Pyrophosphate_c => 2 Orthophosphate_c  (cytosol)
   Genes: PPa1 or AVP1 or PPa2 or PPa3 or PPa4 or PPa5

Subsystem: (aminomethyl)phosphonate degradation